One carbon pool by folate in Anaplasma phagocytophilum str. Webster
Subsystem of 1359162.3 (emmamglass/PATHGENN), a genome-scale metabolic model of Anaplasma phagocytophilum str. Webster. It holds 6 reactions and 8 genes.
The model file names no subsystems; reactions are grouped by the subsystem or pathway that their identifiers have in BiGG, VMH, KEGG or MetaCyc, so a group may be only a fragment of its pathway.
Gene identifiers with a prefix, such as aph:APH_0175, appear to be sequence matches in KEGG and can belong to other species.

reaction | equation | compartment | EC | gene rule | PMID
Methenyltetrahydrofolate Cyclohydrolase | 10-Formyltetrahydrofolate + H+ <=> 5-10-Methenyltetrahydrofolate + H2O | cytosol | 3.5.4.9 | aph:APH_0175 | -
Methylenetetrahydrofolate Dehydrogenase (Nadp+) | NADPH + 5-10-Methenyltetrahydrofolate <=> 5-10-Methylenetetrahydrofolate + NADP | cytosol | 1.5.1.5 | aph:APH_0175 | -
N2-Formyl-N1-(5-phospho-D-ribosyl)glycinamide formyltransferase | Tetrahydrofolate + N-Formyl-GAR + 2 H+ <=> GAR + H2O + 5-10-Methenyltetrahydrofolate | cytosol | 2.1.2.2 | aph:APH_0230 or aph:APH_0087 | -
10-Formyltetrahydrofolate:L-methionyl-tRNA N-formyltransferase | L-Methionyl-tRNA + 10-Formyltetrahydrofolate <=> N-Formylmethionyl-tRNA + H+ + Tetrahydrofolate | cytosol | 2.1.2.9 | tmr:Tmar_0918 or bbgw:UT28_C0001G0808 or aph:APH_0965 | -
RXN-6321 | 5-Formyltetrahydrofolate + H+ => H2O + 5-10-Methenyltetrahydrofolate | cytosol | 2.1.2.10 | mym:A176_000558 | -
5-Formyltetrahydrofolate Cyclo-Ligase | ATP + 5-Formyltetrahydrofolate => ADP + Phosphate + 5-10-Methenyltetrahydrofolate | cytosol | 6.3.3.2 | aph:APH_0693 | -